# Metabolic pathways - Frondihabitans sucicola (part 2 of 7)
KEGG pathway fsb01100
Organism: Frondihabitans sucicola (Prokaryotes > Bacteria > Actinomycetota > Frondihabitans)
Genes are placed on KEGG's reference pathway by orthology. The organism may not use every step.

[Methylcitrate cycle (module M00982, complete in this genome)]
1. Oxaloacetate + Propanoyl-CoA <=> 2-Methylcitrate. Reaction R00931. No gene is listed for this step.
2. 2-Methylcitrate <=> 2-Methyl-trans-aconitate. Reaction R11263. No gene is listed for this step.
3. 2-Methyl-trans-aconitate <=> (Z)-But-2-ene-1,2,3-tricarboxylate. Reaction R11264. No gene is listed for this step.
- Alternative to steps 2-3: 2-Methylcitrate <=> (Z)-But-2-ene-1,2,3-tricarboxylate. 2-Methylcitrate <=> (Z)-But-2-ene-1,2,3-tricarboxylate + H2O (R04424, EC 4.2.1.79). Catalysed by 2-methylcitrate dehydratase: GCM10025867_35390.
4. (Z)-But-2-ene-1,2,3-tricarboxylate <=> (2S,3R)-3-Hydroxybutane-1,2,3-tricarboxylate. Reaction R04425. No gene is listed for this step.
5. (2S,3R)-3-Hydroxybutane-1,2,3-tricarboxylate <=> Succinate. (2S,3R)-3-Hydroxybutane-1,2,3-tricarboxylate <=> Pyruvate + Succinate (R00409, EC 4.1.3.30). Catalysed by methylisocitrate lyase: prpB (GCM10025867_35370).
6. Succinate <=> Fumarate. Quinone + Succinate <=> Hydroquinone + Fumarate (R02164, EC 1.3.5.1). Catalysed by succinate dehydrogenase flavoprotein subunit: GCM10025867_38430; succinate dehydrogenase iron-sulfur subunit: GCM10025867_38440; succinate dehydrogenase cytochrome b subunit: GCM10025867_38410; succinate dehydrogenase membrane anchor subunit: GCM10025867_38420.
7. Fumarate <=> (S)-Malate. (S)-Malate <=> Fumarate + H2O (R01082, EC 4.2.1.2). Catalysed by fumarate hydratase, class II: fumC (GCM10025867_18990).
8. (S)-Malate <=> Oxaloacetate. (S)-Malate + Quinone <=> Oxaloacetate + Hydroquinone (R00361, EC 1.1.5.4). Catalysed by malate dehydrogenase (quinone): mqo1 (GCM10025867_38940).

[Adenine ribonucleotide biosynthesis, IMP => ADP,ATP (module M00049, complete in this genome)]
1. IMP <=> N6-(1,2-Dicarboxyethyl)-AMP. GTP + IMP + L-Aspartate <=> GDP + Orthophosphate + N6-(1,2-Dicarboxyethyl)-AMP (R01135, EC 6.3.4.4). Catalysed by adenylosuccinate synthase: purA (GCM10025867_03630).
2. N6-(1,2-Dicarboxyethyl)-AMP <=> AMP. N6-(1,2-Dicarboxyethyl)-AMP <=> Fumarate + AMP (R01083, EC 4.3.2.2). Catalysed by adenylosuccinate lyase: GCM10025867_06170.
3. AMP <=> ADP. ATP + AMP <=> 2 ADP (R00127, EC 2.7.4.3). Catalysed by adenylate kinase: adk (GCM10025867_13380).
4. ADP <=> ATP. ATP + NDP <=> ADP + Nucleoside triphosphate (R00331, EC 2.7.4.6). Catalysed by nucleoside-diphosphate kinase: ndk.

[UDP-Glc biosynthesis, Glc => UDP-Glc (module M00549, complete in this genome)]
1. alpha-D-Glucose <=> alpha-D-Glucose 6-phosphate. Reaction R01786 (GCM10025867_01310, GCM10025867_14150, GCM10025867_15140, GCM10025867_16080, GCM10025867_20290, GCM10025867_26610), as in step 1 of module M00001. Alternatively: Reaction R02189 (GCM10025867_30690), as in step 1 of module M00001.
2. alpha-D-Glucose 6-phosphate <=> D-Glucose 1-phosphate. D-Glucose 1-phosphate <=> alpha-D-Glucose 6-phosphate (R00959, EC 5.4.2.2). Catalysed by phosphoglucomutase: GCM10025867_02480.
3. D-Glucose 1-phosphate <=> UDP-glucose. UTP + D-Glucose 1-phosphate <=> Diphosphate + UDP-glucose (R00289, EC 2.7.7.9). Catalysed by UTP--glucose-1-phosphate uridylyltransferase: GCM10025867_17100.

[Glycine cleavage system (module M00621, complete in this genome)]
1. Glycine + Lipoylprotein <=> [Protein]-S8-aminomethyldihydrolipoyllysine + CO2 (R03425, EC 1.4.4.2). Catalysed by glycine cleavage system P protein (glycine dehydrogenase): GCM10025867_20550.
2. [Protein]-S8-aminomethyldihydrolipoyllysine + Tetrahydrofolate <=> Dihydrolipoylprotein + 5,10-Methylenetetrahydrofolate + Ammonia (R04125, EC 2.1.2.10). Catalysed by glycine cleavage system T protein (aminomethyltransferase): GCM10025867_20520.
3. Dihydrolipoylprotein <=> Lipoylprotein. Dihydrolipoylprotein + NAD+ <=> Lipoylprotein + NADH + H+ (R03815, EC 1.8.1.4). Catalysed by dihydrolipoyl dehydrogenase: pdhD (GCM10025867_30470).
4. From the substrate of step 2: Glycine + Tetrahydrofolate <=> Ammonia + 5,10-Methylenetetrahydrofolate. Glycine + Tetrahydrofolate + NAD+ <=> 5,10-Methylenetetrahydrofolate + Ammonia + CO2 + NADH + H+ (R01221, EC 1.4.1.27). Catalysed by glycine cleavage system P protein (glycine dehydrogenase): GCM10025867_20550; dihydrolipoyl dehydrogenase: pdhD; glycine cleavage system T protein (aminomethyltransferase): GCM10025867_20520; glycine cleavage system H protein: gcvH (GCM10025867_20530).

[Leucine biosynthesis, 2-oxoisovalerate => 2-oxoisocaproate (module M00432, complete in this genome)]
1. 3-Methyl-2-oxobutanoic acid + Acetyl-CoA <=> alpha-Isopropylmalate. alpha-Isopropylmalate + CoA <=> Acetyl-CoA + 3-Methyl-2-oxobutanoic acid + H2O (R01213, EC 2.3.3.13). Catalysed by 2-isopropylmalate synthase: GCM10025867_31540, GCM10025867_35820.
2. alpha-Isopropylmalate => (2R,3S)-3-Isopropylmalate. alpha-Isopropylmalate <=> 2-Isopropylmaleate + H2O (R03968, EC 4.2.1.33). Catalysed by 3-isopropylmalate/(R)-2-methylmalate dehydratase large subunit: GCM10025867_34590; 3-isopropylmalate/(R)-2-methylmalate dehydratase small subunit: leuD (GCM10025867_34580). Then: (2R,3S)-3-Isopropylmalate <=> 2-Isopropylmaleate + H2O (R04001, EC 4.2.1.33). Catalysed by 3-isopropylmalate/(R)-2-methylmalate dehydratase large subunit: GCM10025867_34590; 3-isopropylmalate/(R)-2-methylmalate dehydratase small subunit: leuD.
3. (2R,3S)-3-Isopropylmalate <=> 4-Methyl-2-oxopentanoate. (2R,3S)-3-Isopropylmalate + NAD+ <=> (2S)-2-Isopropyl-3-oxosuccinate + NADH + H+ (R04426, EC 1.1.1.85). Catalysed by 3-isopropylmalate dehydrogenase: leuB (GCM10025867_34690). Then: 4-Methyl-2-oxopentanoate + CO2 <=> (2S)-2-Isopropyl-3-oxosuccinate (R01652). Non-enzymatic.

[Lipoic acid biosynthesis, plants and bacteria, octanoyl-ACP => dihydrolipoyl-E2/H (module M00881, complete in this genome)]
1. Octanoyl-[acp] <=> [Lipoyl-carrier protein E2]-N6-octanoyl-L-lysine. Octanoyl-[acp] + Lipoyl-carrier protein E2 <=> [Lipoyl-carrier protein E2]-N6-octanoyl-L-lysine + Acyl-carrier protein (R12427, EC 2.3.1.181). Catalysed by lipoyl(octanoyl) transferase: GCM10025867_34330.
2. [Lipoyl-carrier protein E2]-N6-octanoyl-L-lysine <=> Enzyme N6-(dihydrolipoyl)lysine. [Lipoyl-carrier protein E2]-N6-octanoyl-L-lysine + [Fe-S] cluster scaffold protein carrying a [4Fe-4S]2+ cluster + 2 S-Adenosyl-L-methionine + 2 Reduced [2Fe-2S] ferredoxin + 8 H+ <=> Enzyme N6-(dihydrolipoyl)lysine + [Fe-S] cluster scaffold protein + 2 Hydrogen sulfide + 4 Fe2+ + 2 L-Methionine + 2 5'-Deoxyadenosine + 2 Oxidized [2Fe-2S] ferredoxin (R12423, EC 2.8.1.8). Catalysed by lipoyl synthase: lipA (GCM10025867_34350).
3. From the substrate of step 1: Octanoyl-[acp] <=> [Glycine cleavage system H]-N6-octanoyl-L-lysine. Octanoyl-[acp] + Glycine cleavage system H <=> [Glycine cleavage system H]-N6-octanoyl-L-lysine + Acyl-carrier protein (R12428, EC 2.3.1.181). Catalysed by lipoyl(octanoyl) transferase: GCM10025867_34330.
4. [Glycine cleavage system H]-N6-octanoyl-L-lysine <=> Dihydrolipoylprotein. [Glycine cleavage system H]-N6-octanoyl-L-lysine + [Fe-S] cluster scaffold protein carrying a [4Fe-4S]2+ cluster + 2 S-Adenosyl-L-methionine + 2 Reduced [2Fe-2S] ferredoxin + 8 H+ <=> Dihydrolipoylprotein + [Fe-S] cluster scaffold protein + 2 Hydrogen sulfide + 4 Fe2+ + 2 L-Methionine + 2 5'-Deoxyadenosine + 2 Oxidized [2Fe-2S] ferredoxin (R12424, EC 2.8.1.8). Catalysed by lipoyl synthase: lipA.

[Serine biosynthesis, glycerate-3P => serine (module M00020, complete in this genome)]
1. 3-Phospho-D-glycerate <=> 3-Phosphonooxypyruvate. 3-Phospho-D-glycerate + NAD+ <=> 3-Phosphonooxypyruvate + NADH + H+ (R01513, EC 1.1.1.95). Catalysed by D-3-phosphoglycerate dehydrogenase / 2-oxoglutarate reductase: GCM10025867_01440, GCM10025867_34710.
2. 3-Phosphonooxypyruvate <=> O-Phospho-L-serine. O-Phospho-L-serine + 2-Oxoglutarate <=> 3-Phosphonooxypyruvate + L-Glutamate (R04173, EC 2.6.1.52). Catalysed by phosphoserine aminotransferase: serC (GCM10025867_15610).
3. O-Phospho-L-serine <=> L-Serine. O-Phospho-L-serine + H2O <=> L-Serine + Orthophosphate (R00582, EC 3.1.3.3). Catalysed by phosphoserine phosphatase: serB (GCM10025867_28280).

[C10-C20 isoprenoid biosynthesis, bacteria (module M00364, complete in this genome)]
1. Dimethylallyl diphosphate + Isopentenyl diphosphate <=> Geranyl diphosphate. Dimethylallyl diphosphate + Isopentenyl diphosphate <=> Diphosphate + Geranyl diphosphate (R01658, EC 2.5.1.1). Catalysed by geranylgeranyl diphosphate synthase, type I: GCM10025867_26690; geranylgeranyl diphosphate synthase, type II: GCM10025867_04820.
2. Geranyl diphosphate + Isopentenyl diphosphate <=> trans,trans-Farnesyl diphosphate. Geranyl diphosphate + Isopentenyl diphosphate <=> Diphosphate + trans,trans-Farnesyl diphosphate (R02003, EC 2.5.1.10). Catalysed by geranylgeranyl diphosphate synthase, type I: GCM10025867_26690; geranylgeranyl diphosphate synthase, type II: GCM10025867_04820.
3. trans,trans-Farnesyl diphosphate + Isopentenyl diphosphate <=> Geranylgeranyl diphosphate. trans,trans-Farnesyl diphosphate + Isopentenyl diphosphate <=> Diphosphate + Geranylgeranyl diphosphate (R02061, EC 2.5.1.29). Catalysed by geranylgeranyl diphosphate synthase, type I: GCM10025867_26690; geranylgeranyl diphosphate synthase, type II: GCM10025867_04820.

[Proline biosynthesis, glutamate => proline (module M00015, complete in this genome)]
1. L-Glutamate <=> L-Glutamyl 5-phosphate. ATP + L-Glutamate <=> ADP + L-Glutamyl 5-phosphate (R00239, EC 2.7.2.11). Catalysed by glutamate 5-kinase: GCM10025867_22730.
2. L-Glutamyl 5-phosphate <=> L-Glutamate 5-semialdehyde. L-Glutamate 5-semialdehyde + Orthophosphate + NADP+ <=> L-Glutamyl 5-phosphate + NADPH + H+ (R03313, EC 1.2.1.41). Catalysed by glutamate-5-semialdehyde dehydrogenase: proA (GCM10025867_22750).
3. L-Glutamate 5-semialdehyde <=> (S)-1-Pyrroline-5-carboxylate. L-Glutamate 5-semialdehyde <=> (S)-1-Pyrroline-5-carboxylate + H2O (R03314). Non-enzymatic.
4. (S)-1-Pyrroline-5-carboxylate <=> L-Proline. L-Proline + NADP+ <=> (S)-1-Pyrroline-5-carboxylate + NADPH + H+ (R01251, EC 1.5.1.2). Catalysed by pyrroline-5-carboxylate reductase: proC (GCM10025867_40350).

[Arginine biosynthesis, ornithine => arginine (module M00844, complete in this genome)]
1. Carbamoyl phosphate + L-Ornithine <=> L-Citrulline. Carbamoyl phosphate + L-Ornithine <=> Orthophosphate + L-Citrulline (R01398, EC 2.1.3.3). Catalysed by ornithine carbamoyltransferase: arcB (GCM10025867_24380).
2. L-Citrulline + L-Aspartate <=> N-(L-Arginino)succinate. ATP + L-Citrulline + L-Aspartate <=> AMP + Diphosphate + N-(L-Arginino)succinate (R01954, EC 6.3.4.5). Catalysed by argininosuccinate synthase: argG_1 (GCM10025867_24390), argG_2 (GCM10025867_27340).
3. N-(L-Arginino)succinate <=> L-Arginine + Fumarate. N-(L-Arginino)succinate <=> Fumarate + L-Arginine (R01086, EC 4.3.2.1). Catalysed by argininosuccinate lyase: argH (GCM10025867_24400).

[GDP-Man biosynthesis, Fru-6P => GDP-Man (module M01000, complete in this genome)]
1. D-Fructose 6-phosphate <=> D-Mannose 6-phosphate. D-Mannose 6-phosphate <=> D-Fructose 6-phosphate (R00772, EC 5.3.1.8). Catalysed by mannose-6-phosphate isomerase: manA (GCM10025867_00920), GCM10025867_37400.
2. D-Mannose 6-phosphate <=> D-Mannose 1-phosphate (R01818, EC 5.4.2.8). Catalysed by phosphomannomutase: GCM10025867_37310.
3. D-Mannose 1-phosphate <=> GDP-mannose. GTP + D-Mannose 1-phosphate <=> Diphosphate + GDP-mannose (R00885, EC 2.7.7.13). Catalysed by mannose-1-phosphate guanylyltransferase: GCM10025867_38390.

[Cysteine biosynthesis, serine => cysteine (module M00021, complete in this genome)]
1. L-Serine <=> O-Acetyl-L-serine. L-Serine + Acetyl-CoA <=> O-Acetyl-L-serine + CoA (R00586, EC 2.3.1.30). Catalysed by serine O-acetyltransferase: GCM10025867_43340.
2. O-Acetyl-L-serine + Hydrogen sulfide <=> L-Cysteine. O-Acetyl-L-serine + Hydrogen sulfide <=> L-Cysteine + Acetate (R00897, EC 2.5.1.47). Catalysed by cysteine synthase: GCM10025867_29800.

[Phosphate acetyltransferase-acetate kinase pathway, acetyl-CoA => acetate (module M00579, complete in this genome)]
1. Acetyl-CoA <=> Acetyl phosphate. Acetyl-CoA + Orthophosphate <=> CoA + Acetyl phosphate (R00230, EC 2.3.1.8). Catalysed by phosphate acetyltransferase: GCM10025867_39120.
2. Acetyl phosphate <=> Acetate. ATP + Acetate <=> ADP + Acetyl phosphate (R00315, EC 2.7.2.1). Catalysed by acetate kinase: ackA (GCM10025867_39110).

[Proline degradation, proline => glutamate (module M00970, complete in this genome)]
1. L-Proline <=> (S)-1-Pyrroline-5-carboxylate. L-Proline + Quinone <=> (S)-1-Pyrroline-5-carboxylate + Hydroquinone (R01253, EC 1.5.5.2). Catalysed by RHH-type transcriptional regulator, proline utilization regulon repressor / proline dehydrogenase / delta 1-pyrroline-5-carboxylate dehydrogenase: GCM10025867_10490, GCM10025867_15250.
2. (S)-1-Pyrroline-5-carboxylate <=> L-Glutamate 5-semialdehyde. L-Glutamate 5-semialdehyde <=> (S)-1-Pyrroline-5-carboxylate + H2O (R03314). Non-enzymatic.
3. L-Glutamate 5-semialdehyde <=> L-Glutamate. L-Glutamate 5-semialdehyde + NADP+ + H2O <=> L-Glutamate + NADPH + H+ (R13148, EC 1.2.1.88). Catalysed by RHH-type transcriptional regulator, proline utilization regulon repressor / proline dehydrogenase / delta 1-pyrroline-5-carboxylate dehydrogenase: GCM10025867_10490, GCM10025867_15250.

[beta-Oxidation (module M00087, partly present)]
1. Palmitoyl-CoA <=> trans-Hexadec-2-enoyl-CoA. Palmitoyl-CoA + FAD <=> trans-Hexadec-2-enoyl-CoA + FADH2 (R01279, EC 1.3.3.6). Catalysed by acyl-CoA oxidase: GCM10025867_29600.
2. trans-Hexadec-2-enoyl-CoA <=> (S)-3-Hydroxyhexadecanoyl-CoA. Reaction R04738. No gene is listed for this step.
3. (S)-3-Hydroxyhexadecanoyl-CoA <=> 3-Oxopalmitoyl-CoA. Reaction R04737. No gene is listed for this step.
4. 3-Oxopalmitoyl-CoA <=> Tetradecanoyl-CoA + Acetyl-CoA. Tetradecanoyl-CoA + Acetyl-CoA <=> CoA + 3-Oxopalmitoyl-CoA (R03991, EC 2.3.1.16). Catalysed by acetyl-CoA acyltransferase: GCM10025867_30220.
5. Tetradecanoyl-CoA <=> trans-Tetradec-2-enoyl-CoA. Tetradecanoyl-CoA + FAD <=> trans-Tetradec-2-enoyl-CoA + FADH2 (R03990, EC 1.3.3.6). Catalysed by acyl-CoA oxidase: GCM10025867_29600.
6. trans-Tetradec-2-enoyl-CoA <=> (S)-3-Hydroxytetradecanoyl-CoA. Reaction R04740. No gene is listed for this step.
7. (S)-3-Hydroxytetradecanoyl-CoA <=> 3-Oxotetradecanoyl-CoA. Reaction R04739. No gene is listed for this step.
8. 3-Oxotetradecanoyl-CoA <=> Lauroyl-CoA + Acetyl-CoA. Lauroyl-CoA + Acetyl-CoA <=> CoA + 3-Oxotetradecanoyl-CoA (R03858, EC 2.3.1.16). Catalysed by acetyl-CoA acyltransferase: GCM10025867_30220.
9. Lauroyl-CoA <=> 2-trans-Dodecenoyl-CoA. Lauroyl-CoA + FAD <=> 2-trans-Dodecenoyl-CoA + FADH2 (R03857, EC 1.3.3.6). Catalysed by acyl-CoA oxidase: GCM10025867_29600.
10. 2-trans-Dodecenoyl-CoA <=> (S)-3-Hydroxydodecanoyl-CoA. Reaction R04170. No gene is listed for this step.
11. (S)-3-Hydroxydodecanoyl-CoA <=> 3-Oxododecanoyl-CoA. Reaction R04741. No gene is listed for this step.
12. 3-Oxododecanoyl-CoA <=> Decanoyl-CoA + Acetyl-CoA. Decanoyl-CoA + Acetyl-CoA <=> CoA + 3-Oxododecanoyl-CoA (R04742, EC 2.3.1.16). Catalysed by acetyl-CoA acyltransferase: GCM10025867_30220.
13. Decanoyl-CoA <=> trans-Dec-2-enoyl-CoA. Decanoyl-CoA + FAD <=> trans-Dec-2-enoyl-CoA + FADH2 (R04754, EC 1.3.3.6). Catalysed by acyl-CoA oxidase: GCM10025867_29600.
14. trans-Dec-2-enoyl-CoA <=> (S)-Hydroxydecanoyl-CoA. Reaction R04744. No gene is listed for this step.
15. (S)-Hydroxydecanoyl-CoA <=> 3-Oxodecanoyl-CoA. Reaction R04743. No gene is listed for this step.
16. 3-Oxodecanoyl-CoA <=> Octanoyl-CoA + Acetyl-CoA. Octanoyl-CoA + Acetyl-CoA <=> CoA + 3-Oxodecanoyl-CoA (R03778, EC 2.3.1.16). Catalysed by acetyl-CoA acyltransferase: GCM10025867_30220.
17. Octanoyl-CoA <=> trans-Oct-2-enoyl-CoA. Octanoyl-CoA + FAD <=> trans-Oct-2-enoyl-CoA + FADH2 (R03777, EC 1.3.3.6). Catalysed by acyl-CoA oxidase: GCM10025867_29600.
18. trans-Oct-2-enoyl-CoA <=> (S)-3-Hydroxyoctanoyl-CoA. Reaction R04746. No gene is listed for this step.
19. (S)-3-Hydroxyoctanoyl-CoA <=> 3-Oxooctanoyl-CoA. Reaction R04745. No gene is listed for this step.
20. 3-Oxooctanoyl-CoA <=> Hexanoyl-CoA + Acetyl-CoA. Hexanoyl-CoA + Acetyl-CoA <=> CoA + 3-Oxooctanoyl-CoA (R04747, EC 2.3.1.16). Catalysed by acetyl-CoA acyltransferase: GCM10025867_30220.
21. Hexanoyl-CoA <=> trans-Hex-2-enoyl-CoA. Hexanoyl-CoA + FAD <=> trans-Hex-2-enoyl-CoA + FADH2 (R04751, EC 1.3.3.6). Catalysed by acyl-CoA oxidase: GCM10025867_29600.
22. trans-Hex-2-enoyl-CoA <=> (S)-Hydroxyhexanoyl-CoA. Reaction R04749. No gene is listed for this step.
23. (S)-Hydroxyhexanoyl-CoA <=> 3-Oxohexanoyl-CoA. Reaction R04748. No gene is listed for this step.
24. 3-Oxohexanoyl-CoA <=> Butanoyl-CoA + Acetyl-CoA. Acetyl-CoA + Butanoyl-CoA <=> CoA + 3-Oxohexanoyl-CoA (R01177, EC 2.3.1.16). Catalysed by acetyl-CoA acyltransferase: GCM10025867_30220.
25. Butanoyl-CoA <=> Crotonoyl-CoA. Butanoyl-CoA + FAD <=> FADH2 + Crotonoyl-CoA (R01175, EC 1.3.3.6). Catalysed by acyl-CoA oxidase: GCM10025867_29600.
26. Crotonoyl-CoA <=> (S)-3-Hydroxybutanoyl-CoA. Reaction R03026. No gene is listed for this step.
27. (S)-3-Hydroxybutanoyl-CoA <=> Acetoacetyl-CoA. Reaction R01975. No gene is listed for this step.
28. Acetoacetyl-CoA <=> Acetyl-CoA. 2 Acetyl-CoA <=> CoA + Acetoacetyl-CoA (R00238, EC 2.3.1.16). Catalysed by acetyl-CoA acyltransferase: GCM10025867_30220.

[Citrate cycle (TCA cycle, Krebs cycle) (module M00009, partly present)]
1. Acetyl-CoA + Oxaloacetate <=> Citrate. Reaction R00351 (gltA, GCM10025867_35360), as in step 1 of module M00010.
2. Citrate <=> Isocitrate. Reaction R01325 (GCM10025867_30270), as in step 2 of module M00010. Then: Reaction R01900 (GCM10025867_30270), as in step 2 of module M00010. Alternatively: Reaction R01324 (GCM10025867_30270), as in step 2 of module M00010.
3. Isocitrate <=> 2-Oxoglutarate. Reaction R01899 (GCM10025867_14140), as in step 3 of module M00010. Then: Reaction R00268 (GCM10025867_14140), as in step 3 of module M00010. Alternatively: Reaction R00267 (GCM10025867_14140), as in step 3 of module M00010.
4. 2-Oxoglutarate + Enzyme N6-(lipoyl)lysine => [Dihydrolipoyllysine-residue succinyltransferase] S-succinyldihydrolipoyllysine. 2-Oxoglutarate + Thiamin diphosphate <=> 3-Carboxy-1-hydroxypropyl-ThPP + CO2 (R00621, EC 1.2.4.2). Catalysed by multifunctional 2-oxoglutarate metabolism enzyme: kgd (GCM10025867_33630). Then: 3-Carboxy-1-hydroxypropyl-ThPP + Enzyme N6-(lipoyl)lysine <=> [Dihydrolipoyllysine-residue succinyltransferase] S-succinyldihydrolipoyllysine + Thiamin diphosphate (R03316, EC 1.2.4.2). Catalysed by multifunctional 2-oxoglutarate metabolism enzyme: kgd. Alternatively: 2-Oxoglutarate + Enzyme N6-(lipoyl)lysine <=> [Dihydrolipoyllysine-residue succinyltransferase] S-succinyldihydrolipoyllysine + CO2 (R01700, EC 1.2.4.2). Catalysed by multifunctional 2-oxoglutarate metabolism enzyme: kgd.
5. [Dihydrolipoyllysine-residue succinyltransferase] S-succinyldihydrolipoyllysine => Succinyl-CoA + Enzyme N6-(dihydrolipoyl)lysine. Succinyl-CoA + Enzyme N6-(dihydrolipoyl)lysine <=> CoA + [Dihydrolipoyllysine-residue succinyltransferase] S-succinyldihydrolipoyllysine (R02570, EC 2.3.1.61). Catalysed by multifunctional 2-oxoglutarate metabolism enzyme: kgd.
6. Enzyme N6-(dihydrolipoyl)lysine <=> Enzyme N6-(lipoyl)lysine. Enzyme N6-(dihydrolipoyl)lysine + NAD+ <=> Enzyme N6-(lipoyl)lysine + NADH + H+ (R07618, EC 1.8.1.4). Catalysed by dihydrolipoyl dehydrogenase: pdhD.
7. Succinyl-CoA <=> Succinate. ATP + Succinate + CoA <=> ADP + Orthophosphate + Succinyl-CoA (R00405, EC 6.2.1.5). Catalysed by succinyl-CoA synthetase beta subunit: GCM10025867_13940.
8. Succinate <=> Fumarate. Reaction R02164 (GCM10025867_38430, GCM10025867_38440, GCM10025867_38410, GCM10025867_38420), as in step 6 of module M00982.
9. Fumarate <=> (S)-Malate. Reaction R01082 (fumC), as in step 7 of module M00982.
10. (S)-Malate <=> Oxaloacetate. Reaction R00361 (mqo1), as in step 8 of module M00982.

[Tetrahydrofolate biosynthesis, GTP => THF (module M00126, partly present)]
1. GTP <=> Formamidopyrimidine nucleoside triphosphate. GTP + H2O <=> Formamidopyrimidine nucleoside triphosphate (R00428, EC 3.5.4.16). Catalysed by GTP cyclohydrolase IA: folE (GCM10025867_02990).
2. Formamidopyrimidine nucleoside triphosphate <=> 2,5-Diaminopyrimidine nucleoside triphosphate. Formamidopyrimidine nucleoside triphosphate + H2O <=> 2,5-Diaminopyrimidine nucleoside triphosphate + Formate (R05046, EC 3.5.4.16). Catalysed by GTP cyclohydrolase IA: folE.
3. 2,5-Diaminopyrimidine nucleoside triphosphate <=> 2,5-Diamino-6-(5'-triphosphoryl-3',4'-trihydroxy-2'-oxopentyl)-amino-4-oxopyrimidine (R05048, EC 3.5.4.16). Catalysed by GTP cyclohydrolase IA: folE.
4. 2,5-Diamino-6-(5'-triphosphoryl-3',4'-trihydroxy-2'-oxopentyl)-amino-4-oxopyrimidine <=> 7,8-Dihydroneopterin 3'-triphosphate. 7,8-Dihydroneopterin 3'-triphosphate + H2O <=> 2,5-Diamino-6-(5'-triphosphoryl-3',4'-trihydroxy-2'-oxopentyl)-amino-4-oxopyrimidine (R04639, EC 3.5.4.16). Catalysed by GTP cyclohydrolase IA: folE.
5. 7,8-Dihydroneopterin 3'-triphosphate <=> Dihydroneopterin phosphate. Reaction R04638. No gene is listed for this step.
6. Dihydroneopterin phosphate <=> 7,8-Dihydroneopterin. Reaction R04621. No gene is listed for this step.
- Alternative to steps 5-6: 7,8-Dihydroneopterin 3'-triphosphate <=> 7,8-Dihydroneopterin. 7,8-Dihydroneopterin 3'-triphosphate + 3 H2O <=> 7,8-Dihydroneopterin + 3 Orthophosphate (R04620, EC 3.1.3.1). Catalysed by alkaline phosphatase: GCM10025867_07320.
7. 7,8-Dihydroneopterin <=> 6-(Hydroxymethyl)-7,8-dihydropterin. 7,8-Dihydroneopterin <=> Glycolaldehyde + 6-(Hydroxymethyl)-7,8-dihydropterin (R03504, EC 4.1.2.25). Catalysed by 7,8-dihydroneopterin aldolase/epimerase/oxygenase: folB (GCM10025867_10600).
8. 6-(Hydroxymethyl)-7,8-dihydropterin <=> 6-Hydroxymethyl-7,8-dihydropterin diphosphate. ATP + 6-(Hydroxymethyl)-7,8-dihydropterin <=> AMP + 6-Hydroxymethyl-7,8-dihydropterin diphosphate (R03503, EC 2.7.6.3). Catalysed by 2-amino-4-hydroxy-6-hydroxymethyldihydropteridine diphosphokinase: GCM10025867_10610.
9. From the product of step 7: 6-(Hydroxymethyl)-7,8-dihydropterin <=> Dihydropteroate. 6-(Hydroxymethyl)-7,8-dihydropterin + 4-Aminobenzoate <=> Dihydropteroate + H2O (R03066, EC 2.5.1.15). Catalysed by dihydropteroate synthase: GCM10025867_02980, GCM10025867_10590.
10. From the product of step 8: 6-Hydroxymethyl-7,8-dihydropterin diphosphate <=> Dihydropteroate. 6-Hydroxymethyl-7,8-dihydropterin diphosphate + 4-Aminobenzoate <=> Diphosphate + Dihydropteroate (R03067, EC 2.5.1.15). Catalysed by dihydropteroate synthase: GCM10025867_02980, GCM10025867_10590.
11. Dihydropteroate <=> Dihydrofolate. ATP + Dihydropteroate + L-Glutamate <=> ADP + Orthophosphate + Dihydrofolate (R02237, EC 6.3.2.12, 6.3.2.17). Catalysed by dihydrofolate synthase / folylpolyglutamate synthase: GCM10025867_22610.
12. Dihydrofolate <=> Tetrahydrofolate. Reaction R00936 or R00939. No gene is listed for this step.

[De novo purine biosynthesis, PRPP + glutamine => IMP (module M00048, partly present)]
1. 5-Phospho-alpha-D-ribose 1-diphosphate + L-Glutamine <=> 5-Phosphoribosylamine. 5-Phosphoribosylamine + Diphosphate + L-Glutamate <=> L-Glutamine + 5-Phospho-alpha-D-ribose 1-diphosphate + H2O (R01072, EC 2.4.2.14). Catalysed by amidophosphoribosyltransferase: purF (GCM10025867_03330).
2. 5-Phosphoribosylamine <=> 5'-Phosphoribosylglycinamide. Reaction R04144. No gene is listed for this step.
3. 5'-Phosphoribosylglycinamide <=> 5'-Phosphoribosyl-N-formylglycinamide. 10-Formyltetrahydrofolate + 5'-Phosphoribosylglycinamide <=> Tetrahydrofolate + 5'-Phosphoribosyl-N-formylglycinamide (R04325, EC 2.1.2.2). Catalysed by phosphoribosylglycinamide formyltransferase 1: GCM10025867_13960.
4. 5'-Phosphoribosyl-N-formylglycinamide <=> 2-(Formamido)-N1-(5'-phosphoribosyl)acetamidine. ATP + 5'-Phosphoribosyl-N-formylglycinamide + L-Glutamine + H2O <=> ADP + Orthophosphate + 2-(Formamido)-N1-(5'-phosphoribosyl)acetamidine + L-Glutamate (R04463, EC 6.3.5.3). Catalysed by phosphoribosylformylglycinamidine synthase subunit PurS: purS (GCM10025867_03520); phosphoribosylformylglycinamidine synthase subunit PurQ / glutaminase: purQ (GCM10025867_03530); phosphoribosylformylglycinamidine synthase subunit PurL: GCM10025867_03540.
5. 2-(Formamido)-N1-(5'-phosphoribosyl)acetamidine <=> Aminoimidazole ribotide. ATP + 2-(Formamido)-N1-(5'-phosphoribosyl)acetamidine <=> ADP + Orthophosphate + Aminoimidazole ribotide (R04208, EC 6.3.3.1). Catalysed by phosphoribosylformylglycinamidine cyclo-ligase: GCM10025867_03320.
6. Aminoimidazole ribotide <=> 5-Carboxyamino-1-(5-phospho-D-ribosyl)imidazole. ATP + Aminoimidazole ribotide + HCO3- <=> ADP + Orthophosphate + 5-Carboxyamino-1-(5-phospho-D-ribosyl)imidazole (R07404, EC 6.3.4.18). Catalysed by 5-(carboxyamino)imidazole ribonucleotide synthase: purK (GCM10025867_38080).
7. 5-Carboxyamino-1-(5-phospho-D-ribosyl)imidazole <=> 1-(5-Phospho-D-ribosyl)-5-amino-4-imidazolecarboxylate (R07405, EC 5.4.99.18). Catalysed by 5-(carboxyamino)imidazole ribonucleotide mutase: purE (GCM10025867_38070).
8. 1-(5-Phospho-D-ribosyl)-5-amino-4-imidazolecarboxylate <=> 1-(5'-Phosphoribosyl)-5-amino-4-(N-succinocarboxamide)-imidazole. ATP + 1-(5-Phospho-D-ribosyl)-5-amino-4-imidazolecarboxylate + L-Aspartate <=> ADP + Orthophosphate + 1-(5'-Phosphoribosyl)-5-amino-4-(N-succinocarboxamide)-imidazole (R04591, EC 6.3.2.6). Catalysed by phosphoribosylaminoimidazole-succinocarboxamide synthase: GCM10025867_03440.
9. 1-(5'-Phosphoribosyl)-5-amino-4-(N-succinocarboxamide)-imidazole <=> 1-(5'-Phosphoribosyl)-5-amino-4-imidazolecarboxamide. 1-(5'-Phosphoribosyl)-5-amino-4-(N-succinocarboxamide)-imidazole <=> Fumarate + 1-(5'-Phosphoribosyl)-5-amino-4-imidazolecarboxamide (R04559, EC 4.3.2.2). Catalysed by adenylosuccinate lyase: GCM10025867_06170.
10. 1-(5'-Phosphoribosyl)-5-amino-4-imidazolecarboxamide <=> 1-(5'-Phosphoribosyl)-5-formamido-4-imidazolecarboxamide. 10-Formyltetrahydrofolate + 1-(5'-Phosphoribosyl)-5-amino-4-imidazolecarboxamide <=> Tetrahydrofolate + 1-(5'-Phosphoribosyl)-5-formamido-4-imidazolecarboxamide (R04560, EC 2.1.2.3). Catalysed by phosphoribosylaminoimidazolecarboxamide formyltransferase / IMP cyclohydrolase: GCM10025867_13970.
11. 1-(5'-Phosphoribosyl)-5-formamido-4-imidazolecarboxamide <=> IMP. IMP + H2O <=> 1-(5'-Phosphoribosyl)-5-formamido-4-imidazolecarboxamide (R01127, EC 3.5.4.10). Catalysed by phosphoribosylaminoimidazolecarboxamide formyltransferase / IMP cyclohydrolase: GCM10025867_13970.

[Heme biosynthesis, plants and bacteria, glutamate => heme (module M00121, partly present)]
1. L-Glutamate <=> L-Glutamyl-tRNA(Glu). tRNA(Glu) + L-Glutamate + ATP <=> L-Glutamyl-tRNA(Glu) + Diphosphate + AMP (R05578, EC 6.1.1.17). Catalysed by glutamyl-tRNA synthetase: gltX (GCM10025867_15290).
2. L-Glutamyl-tRNA(Glu) <=> (S)-4-Amino-5-oxopentanoate. L-Glutamyl-tRNA(Glu) + NADPH + H+ <=> (S)-4-Amino-5-oxopentanoate + tRNA(Glu) + NADP+ (R04109, EC 1.2.1.70). Catalysed by glutamyl-tRNA reductase: hemA (GCM10025867_10200).
3. (S)-4-Amino-5-oxopentanoate <=> 5-Aminolevulinate. 5-Aminolevulinate <=> (S)-4-Amino-5-oxopentanoate (R02272, EC 5.4.3.8). Catalysed by glutamate-1-semialdehyde 2,1-aminomutase: hemL (GCM10025867_10340).
4. 5-Aminolevulinate <=> Porphobilinogen. 2 5-Aminolevulinate <=> Porphobilinogen + 2 H2O (R00036, EC 4.2.1.24). Catalysed by porphobilinogen synthase: GCM10025867_10320.
5. Porphobilinogen <=> Hydroxymethylbilane. 4 Porphobilinogen + H2O <=> Hydroxymethylbilane + 4 Ammonia (R00084, EC 2.5.1.61). Catalysed by hydroxymethylbilane synthase: hemC1 (GCM10025867_10300).
6. Hydroxymethylbilane <=> Uroporphyrinogen III. Hydroxymethylbilane <=> Uroporphyrinogen III + H2O (R03165, EC 4.2.1.75). Catalysed by uroporphyrinogen III methyltransferase / synthase: GCM10025867_10310.
7. Uroporphyrinogen III <=> Coproporphyrinogen III. Uroporphyrinogen III <=> Coproporphyrinogen III + 4 CO2 (R03197, EC 4.1.1.37). Catalysed by uroporphyrinogen decarboxylase: hemE (GCM10025867_10220).
8. Coproporphyrinogen III <=> Protoporphyrinogen IX. Reaction R03220 or R06895. No gene is listed for this step.
9. Protoporphyrinogen IX <=> Protoporphyrin. Protoporphyrinogen IX + 3 Oxygen <=> Protoporphyrin + 3 Hydrogen peroxide (R03222, EC 1.3.3.4). Catalysed by protoporphyrinogen/coproporphyrinogen III oxidase: GCM10025867_10230.
10. Protoporphyrin <=> Heme. Protoporphyrin + Fe2+ <=> Heme + 2 H+ (R00310, EC 4.98.1.1). Catalysed by protoporphyrin/coproporphyrin ferrochelatase: hemH (GCM10025867_10290).

[Heme biosynthesis, bacteria, glutamyl-tRNA => coproporphyrin III => heme (module M00926, partly present)]
1. L-Glutamyl-tRNA(Glu) <=> (S)-4-Amino-5-oxopentanoate. Reaction R04109 (hemA), as in step 2 of module M00121.
2. (S)-4-Amino-5-oxopentanoate <=> 5-Aminolevulinate. Reaction R02272 (hemL), as in step 3 of module M00121.
3. 5-Aminolevulinate <=> Porphobilinogen. Reaction R00036 (GCM10025867_10320), as in step 4 of module M00121.
4. Porphobilinogen <=> Hydroxymethylbilane. Reaction R00084 (hemC1), as in step 5 of module M00121.
5. Hydroxymethylbilane <=> Uroporphyrinogen III. Reaction R03165 (GCM10025867_10310), as in step 6 of module M00121.
6. Uroporphyrinogen III <=> Coproporphyrinogen III. Reaction R03197 (hemE), as in step 7 of module M00121.
7. Coproporphyrinogen III <=> Coproporphyrin III. Coproporphyrinogen III + 3 Oxygen <=> Coproporphyrin III + 3 Hydrogen peroxide (R04178, EC 1.3.3.15). Catalysed by protoporphyrinogen/coproporphyrinogen III oxidase: GCM10025867_10230.
